Bile acid metabolism in Enterococcus faecium EnGen0318
Subsystem of AGORA2 Enterococcus faecium EnGen0318, a genome-scale metabolic model of Enterococcus faecium EnGen0318, version 2.01. It holds 7 reactions and 11 genes.

reaction | equation | compartment | EC | gene rule | PMID
DHOCEHL: 7alpha,12alpha-dihydroxy-3-oxochol-4-enoate hydro-lyase | 7alpha,12alpha-Dihydroxy-3-oxochol-4-enoate ⇌ Water + 12alpha-Hydroxy-3-oxochola-4,6-dienoate | cytosol | - | eno [WP_002292812.1] | -
GCDCHOLBHSe: Glycochenodeoxycholate hydrolysis by bile salt hydrolase (EC 3.5.1.24) | glycochenodeoxycholate + Water → chenodeoxycholate + Glycine + proton | extracellular space | - | 1158648.3.1614.peg or 1158648.3.1688.peg | -
GCHOLBHSe: Glycocholate hydrolysis by bile salt hydrolase (EC 3.5.1.24) | glycocholate + Water → Cholate + Glycine + proton | extracellular space | - | 1158648.3.1614.peg or 1158648.3.1688.peg | -
GDCABSHe: Glycodeoxycholate hydrolysis by bile salt hydrolase (EC 3.5.1.24) | Glycodeoxycholic Acid + Water → deoxycholic acid + Glycine + proton | extracellular space | - | WP_002349643.1 or WP_002289538.1 or E6A31_RS05555 [WP_002295461.1] or E6A31_RS09355 [WP_002295084.1] or UKI_RS05970 or WP_002312527.1 or WP_002303477.1 or UKI_RS17960 | -
TCDCHOLBHSe: Taurochenodeoxycholate hydrolysis by bile salt hydrolase (EC 3.5.1.24, EC 3.5.1.74) | Water + taurochenodeoxycholate → chenodeoxycholate + proton + Taurine | extracellular space | - | 1158648.3.1614.peg or 1158648.3.1688.peg | -
TCHOLBHSe: Taurocholate hydrolysis by bile salt hydrolase (EC 3.5.1.24) | Water + taurocholate → Cholate + proton + Taurine | extracellular space | - | 1158648.3.1614.peg or 1158648.3.1688.peg | -
TDCABSHe: Taurodeoxycholate hydrolysis by bile salt hydrolase (EC 3.5.1.24) | Water + Taurodeoxycholic acid → deoxycholic acid + Taurine | extracellular space | - | E6A31_RS09355 [WP_002295084.1] or UKI_RS05970 or WP_002289538.1 or E6A31_RS05555 [WP_002295461.1] or WP_002303477.1 or UKI_RS17960 or WP_002312527.1 or WP_002349643.1 | -